One subsystem of Model Exported from COBRA Toolbox (emilpaulitz/PCM), a genome-scale metabolic model of an organism or community that the file does not name: 4 reactions.

1. deamido-NAD+:L-glutamine amido-ligase (AMP-forming)
   H2O, water + Adenosine 5-triphosphate + Glutamine + Deamino-NAD+ → Adenosine 5-monophosphate + Diphosphate, Pyrophosphate + Glutamate + H+, proton + NAD+  (chloroplast)
   Note: Evidence and GPR from Uniprot or BRENDA

2. nicotinamide amidohydrolase
   H2O, water + H+, proton + Nicotinamide → Nicotinate + Ammonia  (chloroplast)
   Note: Evidence and GPR from Uniprot or BRENDA

3. 5-phospho-alpha-D-ribose 1-diphosphate:nicotinate ligase (ADP, diphosphate-forming)
   H2O, water + Adenosine 5-triphosphate + Nicotinate + 5-Phosphoribosyl 1-pyrophosphate → Adenosine 5-diphosphate + Orthophosphate + Diphosphate, Pyrophosphate + H+, proton + Nicotinic acid ribonucleotide  (chloroplast)
   Note: Evidence and GPR from Uniprot or BRENDA

4. ATP:nicotinamide-nucleotide adenylyltransferase
   Adenosine 5-triphosphate + H+, proton + Nicotinic acid ribonucleotide → Diphosphate, Pyrophosphate + Deamino-NAD+  (chloroplast)
   Note: Evidence and GPR from Uniprot or BRENDA

Subsystem: MetaCyc:NAD salvage (plants)